Cardiolipin Biosynthesis CL(i-13:0/i-16:0/i-19:0/a-13:0) (SMP0058420, PW059345)

Organism: Homo sapiens
Category: Disease

Description:
Cardiolipin (CL) is an important component of the inner mitochondrial membrane where it constitutes about 20% of the total lipid composition. It is essential for the optimal function of numerous enzymes that are involved in mitochondrial energy metabolism. (Wikipedia) Cardiolipin biosynthesis occurs mainly in the mitochondria, but there also exists an alternative synthesis route for CDP-diacylglycerol that takes place in the endoplasmic reticulum. This second route may supplement this pathway. All membrane-localized enzymes are coloured dark green in the image. First, dihydroxyacetone phosphate (or glycerone phosphate) from glycolysis is used by the cytosolic enzyme glycerol-3-phosphate dehydrogenase [NAD(+)] to synthesize sn-glycerol 3-phosphate. Second, the mitochondrial outer membrane enzyme glycerol-3-phosphate acyltransferase esterifies an acyl-group to the sn-1 position of sn-glycerol 3-phosphate to form 1-acyl-sn-glycerol 3-phosphate (lysophosphatidic acid or LPA). Third, the enzyme 1-acyl-sn-glycerol-3-phosphate acyltransferase converts LPA into phosphatidic acid (PA or 1,2-diacyl-sn-glycerol 3-phosphate) by esterifying an acyl-group to the sn-2 position of the glycerol backbone. PA is then transferred to the inner mitochondrial membrane to continue cardiolipin synthesis. Fourth, magnesium-dependent phosphatidate cytidylyltransferase catalyzes the conversion of PA into CDP-diacylglycerol. Fifth, CDP-diacylglycerol--glycerol-3-phosphate 3-phosphatidyltransferase synthesizes phosphatidylglycerophosphate (PGP). Sixth, phosphatidylglycerophosphatase and protein-tyrosine phosphatase dephosphorylates PGP to form phosphatidylglycerol (PG). Last, cardiolipin synthase catalyzes the synthesis of cardiolipin by transferring a phosphatidyl group from a second CDP-diacylglycerol to PG. It requires a divalent metal cation cofactor. Newly synthesized cardiolipins undergo remodeling, a process carried out by the enzyme tafazzin. A mutated tafazzin gene disrupts this post-synthetic remodeling and causes Barth syndrome (BTHS), an X-linked human disease (PMID: 16973164). BTHS patients seem to lack acyl specificity and consequently, many potential cardiolipin species can exist (PMID: 16226238).

Reactions:
1. NADH + Dihydroxyacetone phosphate + Hydrogen Ion => NAD + Glycerol 3-phosphate; enzyme: Glycerol-3-phosphate dehydrogenase [NAD(+)], cytoplasmic (GPD1)
2. Isotridecanoyl-CoA + Glycerol 3-phosphate => Coenzyme A + LPA(i-13:0/0:0); enzyme: Glycerol-3-phosphate acyltransferase 1, mitochondrial (GPAM)
3. LPA(i-13:0/0:0) + Isohexadecanoyl-CoA => Coenzyme A + PA(i-13:0/i-16:0); enzyme: 1-acyl-sn-glycerol-3-phosphate acyltransferase epsilon (AGPAT5)
4. PA(i-13:0/i-16:0) + Cytidine triphosphate => CDP-DG(i-13:0/i-16:0) + Pyrophosphate; enzyme: Phosphatidate cytidylyltransferase 2 (CDS2); EC 2.7.7.41
5. CDP-DG(i-13:0/i-16:0) + Glycerol 3-phosphate => Cytidine monophosphate + PGP(i-13:0/i-16:0); enzyme: CDP-diacylglycerol--glycerol-3-phosphate 3-phosphatidyltransferase, mitochondrial (PGS1); EC 2.7.8.5
6. Water + PGP(i-13:0/i-16:0) => PG(i-13:0/i-16:0) + Phosphate; enzyme: Phosphatidylglycerophosphatase and protein-tyrosine phosphatase 1 (PTPMT1)
7. PG(i-13:0/i-16:0) + CDP-DG(i-19:0/a-13:0) => Cytidine monophosphate + CL(i-13:0/i-16:0/i-19:0/a-13:0); enzyme: Cardiolipin synthase (CRLS1)

Linked pathways:
Glycolysis via Dihydroxyacetone phosphate

Proteins:
Phosphatidate cytidylyltransferase 2 (CDS2, O95674); Cardiolipin synthase (CRLS1, Q9UJA2); CDP-diacylglycerol--glycerol-3-phosphate 3-phosphatidyltransferase, mitochondrial (PGS1, Q32NB8); Glycerol-3-phosphate acyltransferase 1, mitochondrial (GPAM, Q9HCL2); Glycerol-3-phosphate dehydrogenase [NAD(+)], cytoplasmic (GPD1, P21695); Phosphatidylglycerophosphatase and protein-tyrosine phosphatase 1 (PTPMT1, Q8WUK0); 1-acyl-sn-glycerol-3-phosphate acyltransferase epsilon (AGPAT5, Q9NUQ2)

Metabolites:
CDP-DG(i-13:0/i-16:0); CDP-DG(i-19:0/a-13:0); CL(i-13:0/i-16:0/i-19:0/a-13:0); Coenzyme A; Cytidine monophosphate; Cytidine triphosphate; Dihydroxyacetone phosphate; Glycerol 3-phosphate; Hydrogen Ion; Isohexadecanoyl-CoA; Isotridecanoyl-CoA; LPA(i-13:0/0:0); NAD; NADH; PA(i-13:0/i-16:0); PG(i-13:0/i-16:0); PGP(i-13:0/i-16:0); Phosphate; Pyrophosphate; Water

References:
PMID 16678169, PMID 21173190, PMID 22409430, PMID 18238778, PMID 16460752, PMID 24549054, PMID 7772607, PMID 14702039, PMID 17974005